NAD salvage pathway I (PNC VI cycle) in an organism or community that the file does not name
Subsystem of bin_019 (David-Lee86/min-com-choc), a genome-scale metabolic model of an organism or community that the file does not name. It holds 7 reactions and 5 genes.

1. NAD+ phosphohydrolase (NADPYROPHOSPHAT-RXN)
   NAD+ + H2O => AMP + β-nicotinamide D-ribonucleotide + 2 H+  (cytosol)
   Genes: bin_019_contig24_6742_7323_+

2. Nicotinamide D-ribonucleotide phosphoribohydrolase (NMNNUCLEOSID-RXN)
   β-nicotinamide D-ribonucleotide + H2O => D-ribofuranose 5-phosphate + nicotinamide + H+  (cytosol)

3. Nicotinamide amidohydrolase (NICOTINAMID-RXN)
   nicotinamide + H2O => ammonium + nicotinate  (cytosol)
   Genes: bin_019_contig8_145239_145889_-

4. Nicotinate D-ribonucleotide:pyrophosphate phosphoribosyltransferase (NICOTINATEPRIBOSYLTRANS-RXN)
   nicotinate + 5-phospho-α-D-ribose 1-diphosphate + ATP + H2O => β-nicotinate D-ribonucleotide + diphosphate + ADP + phosphate  (cytosol)
   Genes: bin_019_contig9_2782_4002_+

5. ATP:nicotinamide-nucleotide adenylyltransferase (NICONUCADENYLYLTRAN-RXN)
   β-nicotinate D-ribonucleotide + ATP + H+ => nicotinate adenine dinucleotide + diphosphate  (cytosol)
   Genes: bin_019_contig18_124325_124969_-

6. NAD+ synthase (glutamine-hydrolyzing) (NAD-SYNTH-GLN-RXN)
   ATP + nicotinate adenine dinucleotide + L-glutamine + H2O => H+ + L-glutamate + AMP + diphosphate + NAD+  (cytosol)
   Genes: bin_019_contig20_15354_16184_+

7. Deamino-NAD+:ammonia ligase (AMP-forming) (NAD-SYNTH-NH3-RXN)
   ammonium + ATP + nicotinate adenine dinucleotide => H+ + AMP + diphosphate + NAD+  (cytosol)
   Genes: bin_019_contig20_15354_16184_+

Genes: bin_019_contig9_2782_4002_+, bin_019_contig20_15354_16184_+, bin_019_contig24_6742_7323_+, bin_019_contig8_145239_145889_-, bin_019_contig18_124325_124969_-